AGORA 1.03 Bacillus amyloliquefaciens DSM7: beta-Alanine metabolism
Organism: Bacillus amyloliquefaciens DSM7
4 reactions and 5 genes.

- 4-Aminobutanal + H2O + NAD+ -> 4-Aminobutanoate + 2 H+ + NADH in the cytosol. Aminobutyraldehyde Dehydrogenase (EC 1.2.1.-, 1.2.1.19, 1.2.1.3), encoded by ((g.2986.peg.3638 or g.2986.peg.3709 or g.2986.peg.1752)) or ((g.2986.peg.163)).
- 4-Aminobutanal + H2O + NADP+ <-> 4-Aminobutanoate + 2 H+ + NADPH in the cytosol. 4-Aminobutyraldehyde:nad[c]+ oxidoreductase, encoded by g.2986.peg.1752 or g.2986.peg.3638 or g.2986.peg.3709.
- L-aspartate(1-) + H+ -> beta-alanine + CO2 in the cytosol. Aspartate 1-Decarboxylase (EC 4.1.1.11, 4.1.1.15), encoded by 692420.6.peg.2306.
- beta-Aminopropion aldehyde + H2O + NAD+ -> beta-alanine + 2 H+ + NADH in the cytosol. Beta-Aminopropion Aldehyde:NAD+ Oxidoreductase, encoded by g.2986.peg.3709 or g.2986.peg.3638 or g.2986.peg.1752.